Reactions with no subsystem in Mycobacterium tuberculosis RGTB423
Subsystem of Path2Models BMID000000142622, a genome-scale metabolic model of Mycobacterium tuberculosis RGTB423. It holds 16 reactions and 36 genes.

1. succinate:acceptor oxidoreductase (MNXR56677_i), EC 1.3.99.1
   AH2 + fumarate(2-) ⇌ succinate(2-) + an oxidized electron acceptor  (intracellular)
   Genes: MRGA423_01590 or MRGA423_01595 or MRGA423_09710 or MRGA423_09715 or MRGA423_09720 or MRGA423_09725 or MRGA423_20845 or MRGA423_20850 or MRGA423_20855

2. citrate oxaloacetate-lyase (forming acetate from the pro-S carboxymethyl group of citrate) (MNXR1171_i), EC 4.1.3.6
   citrate ⇌ acetate + oxaloacetate  (intracellular)
   Genes: MRGA423_15625 or MRGA423_19160 or MRGA423_05620 or MRGA423_07065

3. O3-acetyl-L-serine:thiosulfate 2-amino-2-carboxyethyltransferase (reducing, L-cysteine-forming) (MNXR15807_i), EC 2.5.1.47, 2.5.1.49, 4.2.99.8
   H(+) + thioredoxin + trioxidosulfanidosulfate(1-) + O-acetyl-L-serine zwitterion ⇌ thioredoxin disulfide + acetate + L-cysteine zwitterion + HSO(3)(-)  (intracellular)
   Genes: MRGA423_05325 or MRGA423_14525 or MRGA423_23230

4. Cystathionine L-homocysteine-lyase (deaminating) (MNXR14767_i), EC 4.4.1.8
   H2O + cystathionine ⇌ homocysteine zwitterion + NH4(+) + pyruvate  (intracellular)
   Genes: MRGA423_00485 or MRGA423_14245

5. 2-Acetolactate pyruvate-lyase (carboxylating) (MNXR56370_i), EC 2.2.1.6
   pyruvate + 2-Hydroxyethyl-ThPP ⇌ H(+) + 2-acetyllactate + Thiamine diphosphate  (intracellular)
   Genes: MRGA423_11380 or MRGA423_18670 or MRGA423_22125

6. pyruvate:NAD+ 2-oxidoreductase (CoA-acetylating) (MNXR4132_i), EC 1.2.1.-, 1.2.1.51, 1.2.4.1, 1.8.1.4, 2.3.1.12
   CoA + pyruvate + NAD(+) ⇌ NADH(2-) + CO(2) + acetyl-CoA(4-)  (intracellular)
   Genes: MRGA423_05290 or MRGA423_13960 or MRGA423_15610 or MRGA423_15615 or MRGA423_15620 or MRGA423_20735

7. Acetyl-CoA:carbon-dioxide ligase (ADP-forming) (MNXR48676_i), EC 6.4.1.2
   acetyl-CoA(4-) + Carboxybiotin-carboxyl-carrier protein ⇌ malonyl-CoA(5-) + Holo-[carboxylase]  (intracellular)
   Genes: MRGA423_15645 or MRGA423_20595

8. biotin-carboxyl-carrier-protein:carbon-dioxide ligase (ADP-forming) (MNXR48675_i), EC 6.3.4.14
   ATP + bicarbonate + Holo-[carboxylase] ⇌ Carboxybiotin-carboxyl-carrier protein + ADP + phosphate  (intracellular)
   Genes: MRGA423_15645 or MRGA423_20595

9. Tetrahydrosarcinapterin + Acetyl-CoA <=> 5-Methyl-H4SPT + CoA + CO (R10219_i), EC 2.3.1.-
   5,6,7,8-tetrahydrosarcinapterin + acetyl-CoA(4-) ⇌ 5-methyltetrahydrosarcinapterin(4-) + CoA + carbon monoxide(1+)  (intracellular)
   Genes: MRGA423_02350 or MRGA423_02355

10. 2-Oxoglutarate dehydrogenase complex (MNXR595_i), EC 1.2.1.52, 1.2.4.2, 1.8.1.4, 2.3.1.61
   CoA + 2-oxoglutarate + NAD(+) ⇌ NADH(2-) + CO(2) + succinyl-CoA(5-)  (intracellular)
   Genes: MRGA423_15295 or MRGA423_20735

11. 2-oxoglutarate:[dihydrolipoyllysine-residue succinyltransferase]-lipoyllysine 2-oxidoreductase (decarboxylating, acceptor-succinylating) (MNXR48458_i), EC 1.2.4.2
   2 H(+) + 2-oxoglutarate + Enzyme N6-(lipoyl)lysine ⇌ CO(2) + [Dihydrolipoyllysine-residue succinyltransferase] S-succinyldihydrolipoyllysine  (intracellular)
   Genes: MRGA423_15295 or MRGA423_20735

12. RXN-13158.c (MNXR5662_i), EC 1.1.1.85
   NAD(+) + (2R,3S)-3-isopropylmalate(2-) ⇌ NADH(2-) + CO(2) + 4-methyl-2-oxopentanoate  (intracellular)
   Genes: MRGA423_18610

13. 3-isopropylmalate dehydratase (MNXR6217_i), EC 4.2.1.33
   (2S)-2-isopropylmalate(2-) ⇌ (2R,3S)-3-isopropylmalate(2-)  (intracellular)
   Genes: MRGA423_18570 or MRGA423_18565

14. BIOMASS_REACTION
   glycine + L-tyrosine zwitterion + L-aspartate(1-) + L-lysinium(1+) + L-threonine zwitterion + L-isoleucine zwitterion + L-leucine zwitterion + L-valine zwitterion + L-argininium(1+) + L-asparagine zwitterion + glutamate(1-) + L-glutamine zwitterion + L-proline + L-histidine zwitterion + L-alanine zwitterion + L-serine + L-cysteine zwitterion + L-methionine zwitterion + L-phenylalanine + L-tryptophan zwitterion + AMP + GMP(3-) + CMP + UMP(2-) + dAMP + dGMP(2-) + dCMP(2-) + dTMP + glycogen + ATP → ADP + phosphate + biomass  (biomass)

15. R07465 (MNXR17319_i)
   2-iminoacetate + C15815 + L-tyrosine zwitterion ⇌ 4-methyl-5-(2-phosphonatooxyethyl)thiazole(2-)  (intracellular)
   Genes: MRGA423_02620

16. R07464 (MNXR17318_i)
   4-methyl-5-(2-phosphonatooxyethyl)thiazole(2-) ⇌ C15815 + 1-deoxy-D-xylulose 5-phosphate(2-) + L-tyrosine zwitterion  (intracellular)
   Genes: MRGA423_02620